Inorganic Ion Transport and Metabolism in an organism or community that the file does not name
Subsystem of iECs_1301_b (domvie/RobustQ), a genome-scale metabolic model of an organism or community that the file does not name. It holds 85 reactions and 60 genes.

1. aerobactin reductase
   2 Aerobactin + FADH2 -> 2 Fe2+ + 2 aerobactin minus Fe3 + 2 H+ + FAD  (cytoplasm)

2. aerobactin secretion (to periplasm)
   H+ [periplasm] + aerobactin minus Fe3 [cytoplasm] -> aerobactin minus Fe3 [periplasm] + H+ [cytoplasm]

3. iron (Fe+2) transport out via proton antiport (periplasm)
   Fe2+ [cytoplasm] + H+ [periplasm] -> Fe2+ [periplasm] + H+ [cytoplasm]
   Genes: ECs4840

4. iron (II) transport via ABC system (periplasm)
   ATP [cytoplasm] + H2O [cytoplasm] + Fe2+ [periplasm] -> Fe2+ [cytoplasm] + Phosphate [cytoplasm] + H+ [cytoplasm] + ADP [cytoplasm]
   Genes: ECs4251

5. iron (II) transport in via proton symport (periplasm)
   Fe2+ [periplasm] + H+ [periplasm] -> Fe2+ [cytoplasm] + H+ [cytoplasm]
   Genes: ECs3271

6. iron (+2) transport in via permease (no H+)
   Fe2+ [periplasm] -> Fe2+ [cytoplasm]
   Genes: ECs3928

7. ferroxidase, EC 1.16.3.1
   O2 + 4 Fe2+ + 4 H+ -> 4 Fe3+ + 2 H2O  (periplasm)
   Genes: ECs0127

8. iron (III) transport via ABC system (periplasm to cytoplasm), EC 3.6.3.30
   ATP [cytoplasm] + H2O [cytoplasm] + Fe3+ [periplasm] -> Phosphate [cytoplasm] + H+ [cytoplasm] + ADP [cytoplasm] + Fe3+ [cytoplasm]

9. aerobactin reductase
   2 Aerobactin + Reduced FMN -> 2 Fe2+ + 2 aerobactin minus Fe3 + FMN + 2 H+  (cytoplasm)

10. aerobactin reductase
   2 Aerobactin + Reduced riboflavin -> 2 Fe2+ + 2 aerobactin minus Fe3 + 2 H+ + Riboflavin  (cytoplasm)

11. aerobactin Fe-loading reaction (spontaneous)
   Fe3+ + aerobactin minus Fe3 -> Aerobactin  (extracellular)
   Genes: none (spontaneous)

12. chloride transport out via proton antiport (2:1) (periplasm)
   2 Chloride [periplasm] + H+ [cytoplasm] -> 2 Chloride [cytoplasm] + H+ [periplasm]
   Genes: ECs0159 or ECs2298

13. coprogen(Fe(III)) reductase
   FADH2 + 2 coprogen -> 2 coprogen unloaded (no Fe(III)) + 2 Fe2+ + 2 H+ + FAD  (cytoplasm)

14. coprogen unloaded secretion
   coprogen unloaded (no Fe(III)) [cytoplasm] + H+ [periplasm] -> coprogen unloaded (no Fe(III)) [periplasm] + H+ [cytoplasm]

15. coprogen unloaded secretion (extracellular)
   coprogen unloaded (no Fe(III)) [periplasm] + H+ [periplasm] -> coprogen unloaded (no Fe(III)) [extracellular] + H+ [cytoplasm]

16. coprogen Fe-loading reaction (spontaneaous)
   coprogen unloaded (no Fe(III)) + Fe3+ -> coprogen  (extracellular)
   Genes: none (spontaneous)

17. coprogen(Fe(III)) reductase
   Reduced FMN + 2 coprogen -> 2 coprogen unloaded (no Fe(III)) + 2 Fe2+ + FMN + 2 H+  (cytoplasm)

18. coprogen(Fe(III)) reductase
   Reduced riboflavin + 2 coprogen -> 2 coprogen unloaded (no Fe(III)) + 2 Fe2+ + 2 H+ + Riboflavin  (cytoplasm)

19. ferric-dicitrate transport via ABC system (periplasm)
   ATP [cytoplasm] + H2O [cytoplasm] + Fe(III)hydroxamate [periplasm] -> Phosphate [cytoplasm] + Fe(III)hydroxamate [cytoplasm] + H+ [cytoplasm] + ADP [cytoplasm]
   Genes: ECs0157 and ECs0155 and ECs0156

20. Fe(III)hydroxamate reductase
   2 Fe(III)hydroxamate + FADH2 -> 2 Fe2+ + 2 H+ + FAD + 2 Fe(III)hydoxamate, unloaded  (cytoplasm)

21. Fe(III)hydroxamate unloaded secretion
   Fe(III)hydoxamate, unloaded [cytoplasm] + H+ [periplasm] -> Fe(III)hydoxamate, unloaded [periplasm] + H+ [cytoplasm]

22. Fe(III)hydroxamate unloaded secretion (extracellular)
   Fe(III)hydoxamate, unloaded [periplasm] + H+ [periplasm] -> Fe(III)hydoxamate, unloaded [extracellular] + H+ [cytoplasm]

23. Fe(III) hydroxamate Fe-loading reaction (spontaneaous)
   Fe(III)hydoxamate, unloaded + Fe3+ -> Fe(III)hydroxamate  (extracellular)
   Genes: none (spontaneous)

24. Fe(III)hydroxamate reductase
   2 Fe(III)hydroxamate + Reduced FMN -> 2 Fe(III)hydoxamate, unloaded + 2 Fe2+ + FMN + 2 H+  (cytoplasm)

25. Fe(III)hydroxamate reductase
   2 Fe(III)hydroxamate + Reduced riboflavin -> Riboflavin + 2 Fe2+ + 2 H+ + 2 Fe(III)hydoxamate, unloaded  (cytoplasm)

26. ferrichrome transport via ABC system (periplasm), EC 3.6.3.34
   ATP [cytoplasm] + H2O [cytoplasm] + Ferrichrome [periplasm] -> Phosphate [cytoplasm] + H+ [cytoplasm] + ADP [cytoplasm] + Ferrichrome [cytoplasm]
   Genes: ECs0157 and ECs0155 and ECs0156

27. Ferrichrome reductase
   FADH2 + 2 Ferrichrome -> 2 Ferrichrome minus Fe(III) + 2 Fe2+ + 2 H+ + FAD  (cytoplasm)

28. ferrichrome (minus Fe) secretion (to periplasm)
   H+ [periplasm] + Ferrichrome minus Fe(III) [cytoplasm] -> Ferrichrome minus Fe(III) [periplasm] + H+ [cytoplasm]

29. ferrichrome (minus Fe) secretion (to extracellular)
   Ferrichrome minus Fe(III) [periplasm] + H+ [periplasm] -> Ferrichrome minus Fe(III) [extracellular] + H+ [cytoplasm]

30. ferrichrome Fe(III)-loading reaction (spontaneous)
   Ferrichrome minus Fe(III) + Fe3+ -> Ferrichrome  (extracellular)
   Genes: none (spontaneous)

31. Ferrichrome reductase
   Reduced FMN + 2 Ferrichrome -> 2 Ferrichrome minus Fe(III) + 2 Fe2+ + FMN + 2 H+  (cytoplasm)

32. Ferrichrome reductase
   Reduced riboflavin + 2 Ferrichrome -> 2 Ferrichrome minus Fe(III) + 2 Fe2+ + 2 H+ + Riboflavin  (cytoplasm)

33. Fe-enterobactin transport via ABC system (periplasm), EC 3.6.3.34
   Fe-enterobactin [periplasm] + ATP [cytoplasm] + H2O [cytoplasm] -> Phosphate [cytoplasm] + H+ [cytoplasm] + ADP [cytoplasm] + Fe-enterobactin [cytoplasm]
   Genes: ECs0631 and ECs0627 and ECs0629 and ECs0628

34. Enterochelin Esterase (Fe containing)
   Fe-enterobactin + 3 H2O -> 3 2,3-dihydroxybenzoylserine + Fe3+ + 3 H+  (cytoplasm)
   Genes: ECs0624

35. Fe-enterobactin reduction (Fe(III)-unloading)
   FADH2 + 2 Fe-enterobactin -> 2 Enterochelin + 2 Fe2+ + 2 H+ + FAD  (cytoplasm)

36. Enterochelin Esterase, EC 3.1.1
   Enterochelin + 3 H2O -> 3 H+ + 3 2,3-dihydroxybenzoylserine  (cytoplasm)
   Genes: ECs0624

37. Fe-enterobactin reduction (Fe(III)-unloading)
   2 Fe-enterobactin + Reduced FMN -> 2 Enterochelin + 2 Fe2+ + FMN + 2 H+  (cytoplasm)

38. Fe-enterobactin reduction (Fe(III)-unloading)
   Reduced riboflavin + 2 Fe-enterobactin -> 2 Enterochelin + 2 Fe2+ + 2 H+ + Riboflavin  (cytoplasm)

39. enterochelin transport (secretion periplasm)
   Enterochelin [periplasm] + H+ [periplasm] -> Enterochelin [extracellular] + H+ [cytoplasm]
   Genes: ECs3923

40. enterobactin Fe(III) binding (spontaneous)
   Enterochelin + Fe3+ -> Fe-enterobactin  (extracellular)
   Genes: none (spontaneous)

41. ferroxamine transport via ABC system (periplasm)
   ferroxamine [periplasm] + ATP [cytoplasm] + H2O [cytoplasm] -> Phosphate [cytoplasm] + H+ [cytoplasm] + ADP [cytoplasm] + ferroxamine [cytoplasm]
   Genes: ECs0157 and ECs0155 and ECs0156

42. ferroxamine reductase
   FADH2 + 2 ferroxamine -> 2 ferroxamine minus Fe(3) + 2 Fe2+ + 2 H+ + FAD  (cytoplasm)
   Genes: ECs5327

43. ferroxamine (minus Fe3) secretion (to periplasm)
   ferroxamine minus Fe(3) [cytoplasm] + H+ [periplasm] -> ferroxamine minus Fe(3) [periplasm] + H+ [cytoplasm]

44. ferroxamine (minus Fe3) secretion (to extracellular)
   ferroxamine minus Fe(3) [periplasm] + H+ [periplasm] -> H+ [cytoplasm] + ferroxamine minus Fe(3) [extracellular]

45. ferroxamine Fe3-loading reaction (spontaneous)
   Fe3+ + ferroxamine minus Fe(3) -> ferroxamine  (extracellular)
   Genes: none (spontaneous)

46. ferroxamine reductase
   Reduced FMN + 2 ferroxamine -> 2 ferroxamine minus Fe(3) + 2 Fe2+ + FMN + 2 H+  (cytoplasm)
   Genes: ECs5327

47. ferroxamine reductase
   Reduced riboflavin + 2 ferroxamine -> 2 ferroxamine minus Fe(3) + 2 Fe2+ + 2 H+ + Riboflavin  (cytoplasm)
   Genes: ECs5327

48. Hydrogen sulfide oxidation
   2 O2 + Hydrogen sulfide -> 2 H+ + Sulfate  (cytoplasm)

49. magnesium (Mg+2) transport in/out via proton antiport (periplasm)
   2 H+ [cytoplasm] + magnesium [periplasm] <-> magnesium [cytoplasm] + 2 H+ [periplasm]

50. magnesium (+2) transport in via diffusion
   magnesium [periplasm] -> magnesium [cytoplasm]
   Genes: ECs4746

51. Magnesium (Mg+2) ABC transporter (ubtake, periplasm), EC 3.6.3.2
   ATP [cytoplasm] + H2O [cytoplasm] + magnesium [periplasm] -> magnesium [cytoplasm] + Phosphate [cytoplasm] + H+ [cytoplasm] + ADP [cytoplasm]
   Genes: ECs5219

52. molybdate transport via ABC system (periplasm), EC 3.6.3.29
   ATP [cytoplasm] + H2O [cytoplasm] + Molybdate [periplasm] -> Molybdate [cytoplasm] + Phosphate [cytoplasm] + H+ [cytoplasm] + ADP [cytoplasm]
   Genes: (ECs0791 and ECs0792 and ECs0793) or (ECs3293 and ECs3295 and ECs3294 and ECs4842) or (ECs3293 and ECs3296 and ECs3295 and ECs3294)

53. sodium proton antiporter (H:NA is 1.5) (periplasm)
   3 H+ [periplasm] + 2 Sodium [cytoplasm] -> 2 Sodium [periplasm] + 3 H+ [cytoplasm]
   Genes: ECs1681

54. sodium proton antiporter (H:NA is 2) (periplasm)
   2 H+ [periplasm] + Sodium [cytoplasm] -> Sodium [periplasm] + 2 H+ [cytoplasm]
   Genes: ECs0017

55. sodium transport out via proton antiport (cytoplasm to periplasm)
   H+ [periplasm] + Sodium [cytoplasm] -> Sodium [periplasm] + H+ [cytoplasm]
   Genes: ECs0922 or ECs1721

56. ammonia reversible transport (periplasm)
   Ammonium [periplasm] <-> Ammonium [cytoplasm]
   Genes: ECs0505 (can also be spontaneous)

57. o2 transport via diffusion (periplasm)
   O2 [periplasm] <-> O2 [cytoplasm]
   Genes: none (spontaneous)

58. phosphate reversible transport via symport (periplasm)
   Phosphate [periplasm] + H+ [periplasm] <-> Phosphate [cytoplasm] + H+ [cytoplasm]
   Genes: ECs4365 or ECs3872

59. phosphate transport via ABC system (uptake, periplasm), EC 3.6.3.27
   ATP [cytoplasm] + H2O [cytoplasm] + Phosphate [periplasm] -> 2 Phosphate [cytoplasm] + H+ [cytoplasm] + ADP [cytoplasm]
   Genes: ECs4662 and ECs4661 and ECs4663 and ECs4664

60. sulfate transport in via proton symport (periplasm to cytoplasm)
   Sulfate [periplasm] + H+ [periplasm] -> Sulfate [cytoplasm] + H+ [cytoplasm]
   Genes: ECs1711

61. sulfate transport via ABC system (periplasm), EC 3.6.3.25
   Sulfate [periplasm] + ATP [cytoplasm] + H2O [cytoplasm] -> Sulfate [cytoplasm] + Phosphate [cytoplasm] + H+ [cytoplasm] + ADP [cytoplasm]
   Genes: (ECs3293 and ECs3296 and ECs3295 and ECs3294) or (ECs0791 and ECs0792 and ECs0793) or (ECs3293 and ECs3295 and ECs3294 and ECs4842)

62. Enterobactin secretion
   Enterochelin [periplasm] + H+ [periplasm] -> H+ [cytoplasm] + Enterochelin [extracellular]
   Genes: ECs3923

63. calcium (Ca+2) transport out via proton antiport (periplasm)
   Calcium [cytoplasm] + H+ [periplasm] -> H+ [cytoplasm] + Calcium [periplasm]
   Genes: ECs1721

64. calcium / sodium antiporter (1:1)
   Calcium [periplasm] + Sodium [cytoplasm] <-> Calcium [cytoplasm] + Sodium [periplasm]
   Genes: ECs4075

65. Cadmium (Cd+2) ABC transporter (periplasm), EC 3.6.3.3, 3.6.3.46
   ATP [cytoplasm] + H2O [cytoplasm] + Cadmium [cytoplasm] -> Phosphate [cytoplasm] + Cadmium [periplasm] + H+ [cytoplasm] + ADP [cytoplasm]
   Genes: ECs4318

66. cadmium (+2) transport in via permease (no H+)
   Cadmium [periplasm] -> Cadmium [cytoplasm]
   Genes: ECs3928

67. cadmium (Cd+2) transport out via proton antiport (periplasm)
   Cadmium [cytoplasm] + H+ [periplasm] -> Cadmium [periplasm] + H+ [cytoplasm]
   Genes: ECs4840 or ECs0780

68. Cobalt (Co+2) ABC transporter (periplasm)
   Co2+ [cytoplasm] + ATP [cytoplasm] + H2O [cytoplasm] -> Co2+ [periplasm] + Phosphate [cytoplasm] + H+ [cytoplasm] + ADP [cytoplasm]
   Genes: ECs4318

69. cobalt transport in via permease (no H+)
   Co2+ [periplasm] -> Co2+ [cytoplasm]
   Genes: ECs3928 or ECs4746

70. cobalt (Co+2) transport out via proton antiport (periplasm)
   H+ [periplasm] + Co2+ [cytoplasm] -> Co2+ [periplasm] + H+ [cytoplasm]
   Genes: ECs0780 or ECs4840

71. Copper (Cu+2) ABC transporter (periplasm), EC 3.6.3, 3.6.3.4
   ATP [cytoplasm] + H2O [cytoplasm] + Cu2+ [cytoplasm] -> Cu2+ [periplasm] + Phosphate [cytoplasm] + H+ [cytoplasm] + ADP [cytoplasm]
   Genes: ECs4318

72. copper transport in via permease (no H+)
   Cu2+ [periplasm] -> Cu2+ [cytoplasm]
   Genes: ECs3928

73. Potassium ABC transporter (periplasm), EC 3.6.3.10, 3.6.3.12
   ATP [cytoplasm] + H2O [cytoplasm] + potassium [periplasm] -> potassium [cytoplasm] + H+ [cytoplasm] + Phosphate [cytoplasm] + ADP [cytoplasm]
   Genes: ECs0726 and ECs0725 and ECs0724

74. potassium transport out via proton antiport (periplasm)
   potassium [cytoplasm] + H+ [periplasm] -> H+ [cytoplasm] + potassium [periplasm]
   Genes: ECs1721 or ECs0922 or ECs4201 or ECs0050

75. potassium transport in via proton symport (periplasm)
   H+ [periplasm] + potassium [periplasm] -> potassium [cytoplasm] + H+ [cytoplasm]
   Genes: (ECs1868 and ECs4155 and ECs4777) or ECs1750 or ECs4689

76. manganese (Mn+2) transport out via proton antiport (periplasm)
   Mn2+ [cytoplasm] + H+ [periplasm] -> H+ [cytoplasm] + Mn2+ [periplasm]
   Genes: ECs4840 or ECs0780

77. manganese transport in via permease (no H+)
   Mn2+ [periplasm] -> Mn2+ [cytoplasm]
   Genes: ECs3928

78. Nickle (Ni+2) ABC transporter (periplasm), EC 3.6.3.24
   nickel [cytoplasm] + ATP [cytoplasm] + H2O [cytoplasm] -> nickel [periplasm] + Phosphate [cytoplasm] + H+ [cytoplasm] + ADP [cytoplasm]
   Genes: ECs4318

79. nickel (+2) transport in via permease (no H+)
   nickel [periplasm] -> nickel [cytoplasm]
   Genes: ECs4746

80. nickle (Ni+2) transport out via proton antiport (periplasm)
   nickel [cytoplasm] + H+ [periplasm] -> nickel [periplasm] + H+ [cytoplasm]
   Genes: ECs4840 or ECs0780

81. nickel transport via ABC system (uptake, periplasm), EC 3.6.3.24
   nickel [periplasm] + ATP [cytoplasm] + H2O [cytoplasm] -> nickel [cytoplasm] + Phosphate [cytoplasm] + H+ [cytoplasm] + ADP [cytoplasm]
   Genes: (ECs4343 and ECs4344 and ECs4345 and ECs4346 and ECs4347) or ECs5219

82. Zinc (Zn+2) ABC transporter, efflux (periplasm), EC 3.6.3.5
   ATP [cytoplasm] + Zinc [cytoplasm] + H2O [cytoplasm] -> Zinc [periplasm] + Phosphate [cytoplasm] + H+ [cytoplasm] + ADP [cytoplasm]
   Genes: ECs4318

83. zinc transport in via permease (no H+)
   Zinc [periplasm] -> Zinc [cytoplasm]
   Genes: ECs3928

84. zinc (Zn+2) transport out via proton antiport (periplasm)
   Zinc [cytoplasm] + H+ [periplasm] -> Zinc [periplasm] + H+ [cytoplasm]
   Genes: ECs4840 or ECs0780

85. zinc (Zn+2) transport via ABC system (periplasm), EC 3.6.3.5
   Zinc [periplasm] + ATP [cytoplasm] + H2O [cytoplasm] -> Zinc [cytoplasm] + Phosphate [cytoplasm] + H+ [cytoplasm] + ADP [cytoplasm]
   Genes: ECs2567 and ECs2569 and ECs2568